AGORA2 Salmonella enterica subsp enterica serovar Agona str 50 E 08: Tyrosine metabolism
Organism: Salmonella enterica subsp enterica serovar Agona str 50 E 08
20 reactions and 30 genes.

reaction | equation | compartment | EC | gene rule | PMID
34DHOXPEGOX: 3, 4-Dihydroxyphenylethyleneglycol:NAD+ Oxidoreductase | 3,4-Dihydroxymandelaldehyde + proton + Nicotinamide adenine dinucleotide - reduced <=> 3,4-Dihydroxyphenylethyleneglycol + Nicotinamide adenine dinucleotide | cytosol | 1.1.1.1 | SA50_RS15740 or WP_000864936.1 or WP_000152567.1 or SA50_RS14720 or SA50_RS10835 | -
3HPHACOX: 3-Hydroxyphenylacetate,NADH:oxygen oxidoreductase (3-hydroxylating) | 3-Hydroxyphenylacetate + proton + Nicotinamide adenine dinucleotide - reduced + O2 => (3,4-dihydroxyphenyl)acetate + Water + Nicotinamide adenine dinucleotide | cytosol | 1.14.13.3 | SA50_RS22605 | -
DHPDO: 3,4-dihydroxyphenylacetate 2,3-dioxygenase | (3,4-dihydroxyphenyl)acetate + O2 => 5-Carboxymethyl-2-hydroxymuconate semialdehyde + proton | cytosol | 1.13.11.15 | (WP_000516978.1 or SA50_RS22625) or (SA50_RS22625 or WP_000516978.1) | -
4C2HM6SADH: 4 carboxy 2 hydroxymuconate 6 semialdehyde dehydrogenase | 5-Carboxymethyl-2-hydroxymuconate semialdehyde + Water + Nicotinamide adenine dinucleotide => 5-Carboxymethyl-2-hydroxymuconate + 2 proton + Nicotinamide adenine dinucleotide - reduced | cytosol | 1.1.1.312 | SA50_RS22620 or WP_000723524.1 | -
5CM2HMUDI: 5 carboxymethyl 2 hydroxymuconate delta isomerase | 5-Carboxymethyl-2-hydroxymuconate <=> 5-Carboxy-2-oxohept-3-enedioate | cytosol | 5.3.3.10 | SA50_RS22630 | -
5C2O3EDDC: 5 carboxy 2 oxohept 3 enedioate decarboxylation | 5-Carboxy-2-oxohept-3-enedioate + proton => 2-Hydroxyhepta-2-4-dienedioate + Carbon dioxide | cytosol | 4.1.1.68 | SA50_RS22615 | -
HHDDI: 2-hydroxyhepta-2,4-diene-1,7-dioate isomerase | 2-Hydroxyhepta-2-4-dienedioate <=> 2-Oxohept-3-ene-1,7-dioate | cytosol | 4.1.1.68 | SA50_RS22615 or WP_000679210.1 | -
OHEDH: 2-oxo-hept-3-ene-1,7-dioate hydratase | 2-Oxohept-3-ene-1,7-dioate + Water => 2,4-Dihydroxyhept-2-enedioate | cytosol | 4.2.1.- | SA50_RS22635 or WP_000884794.1 | -
DHEDAA: 2,4-dihydroxyhept-2-ene-1,7-dioic acid aldolase | 2,4-Dihydroxyhept-2-enedioate => Pyruvate + Succinic semialdehyde | cytosol | 4.1.2.52 | SA50_RS22640 | -
GNSTOR: Gentisate:oxygen 1,2-oxidoreductase (decyclizing) | 2,5-dihydroxybenzoate + O2 <=> proton + Maleylpyruvate | cytosol | - | SA50_RS18355 or WP_001289857.1 | -
MPTI: 3-Maleylpyruvate cis-trans-isomerase | Maleylpyruvate <=> 3-Fumarylpyruvate | cytosol | - | WP_000969432.1 or WP_000861341.1 | -
L_AROND: Arogenate dehydrogenase (NAD+) | L-Arogenate + Nicotinamide adenine dinucleotide <=> Carbon dioxide + Nicotinamide adenine dinucleotide - reduced + L-tyrosine | cytosol | 1.3.1.43 | 1265662.3.2156_10_23.peg | -
2IMZS: 2-iminoacetate synthase | S-Adenosyl-L-methionine + Nicotinamide adenine dinucleotide phosphate - reduced + L-tyrosine <=> 5-Deoxyadenosine + proton + Iminoglycine + L-methionine + Nicotinamide adenine dinucleotide phosphate + p-Cresol | cytosol | - | 1265662.3.4516.peg | -
TYRTA: Tyrosine Transaminase | 2-Oxoglutarate + L-tyrosine <=> 3-(4-hydroxyphenyl)pyruvate + L-glutamate | cytosol | 2.6.1.1, 2.6.1.5, 2.6.1.57, 2.6.1.9 | 1265662.3.1972_16.peg or 1265662.3.2640_20.peg or 1265662.3.3374_21.peg or 1265662.3.656_21.peg | -
34HPPORdc: 4-Hydroxyphenylpyruvate:oxygen oxidoreductase (decarboxylating) | 2 3-(4-hydroxyphenyl)pyruvate + O2 => 2 4-hydroxyphenylacetate + 2 Carbon dioxide | cytosol | - | WP_000815324.1 | -
4HP34DHPD: 4-hydroxyphenylacetate,nadh[c]:oxygen oxidoreductase (3-hydroxylating) | 4-hydroxyphenylacetate + proton + Nicotinamide adenine dinucleotide - reduced + O2 => (3,4-dihydroxyphenyl)acetate + Water + Nicotinamide adenine dinucleotide | cytosol | 1.14.13.3 | SA50_RS22605 | -
PPND: prephenate dehydrogenase | Nicotinamide adenine dinucleotide + Prephenate => 3-(4-hydroxyphenyl)pyruvate + Carbon dioxide + Nicotinamide adenine dinucleotide - reduced | cytosol | 1.3.1.12 | 1265662.3.2156_10_23.peg | -
PPND2: PrephenateNADP+ oxidoreductase(decarboxylating) | Nicotinamide adenine dinucleotide phosphate + Prephenate => 3-(4-hydroxyphenyl)pyruvate + Carbon dioxide + Nicotinamide adenine dinucleotide phosphate - reduced | cytosol | 1.3.1.13 | SA50_RS17175 | -
PTPT: ATP:[protein]-L-tyrosine O-phosphotransferase (receptor-type) | ATP + proton + Protein tyrosine <=> Protein Tyrosine Phosphate + ADP | cytosol | - | WP_001145339.1 | -
RE2124C: Catechol O-Methyltransferase | S-Adenosyl-L-methionine + Tyramine => N-methyltyraminium + S-Adenosyl-L-homocysteine + proton | cytosol | 2.1.1.6 | SA50_RS19110 | -